AGORA2 Vibrio mimicus CAIM 602: Propanoate metabolism
Organism: Vibrio mimicus CAIM 602
14 reactions and 33 genes.

reaction | equation | compartment | EC | gene rule | PMID
2-Hydroxybutyrate:NAD+ Oxidoreductase | 2-Hydroxybutyrate + NAD+ <=> 2-Oxobutanoate + H+ + NADH | cytosol | 1.1.1.27 | D908_RS18315 | -
2-Oxobutanoate formate lyase | 2-Oxobutanoate + CoA => Formate + Propanoyl-CoA | cytosol | 2.3.1.54 | D908_RS13530 or D908_RS16760 | -
2-Methylcitrate Synthase | H2O + Oxaloacetate + Propanoyl-CoA => 2-methylcitrate(3-) + CoA + H+ | cytosol | 2.3.3.5 | D908_RS15805 or D908_RS01085 | -
2-methylcitrate dehydratase | 2-methylcitrate(3-) => (Z)-but-2-ene-1,2,3-tricarboxylate + H2O | cytosol | 4.2.1.79 | D908_RS15800 | -
2-Methylisocitrate Dehydratase | (Z)-but-2-ene-1,2,3-tricarboxylate + H2O <=> (2S,3R)-3-hydroxybutane-1,2,3-tricarboxylate | cytosol | 4.2.1.99 | D908_RS02880 | -
methylisocitrate lyase | (2S,3R)-3-hydroxybutane-1,2,3-tricarboxylate <=> Pyruvate + Succinate | cytosol | 4.1.3.30 | D908_RS15810 or prpB | -
Malonyl CoA pyruvate carboxytransferase | Malonyl-CoA + Pyruvate <=> Acetyl-CoA + Oxaloacetate | cytosol | - | D908_RS14100 or pyrB | -
S 2 Methyl 3 oxopropanoyl CoA pyruvate carboxyltransferase | (S)-methylmalonyl-CoA(5-) + Pyruvate <=> Oxaloacetate + Propanoyl-CoA | cytosol | - | D908_RS14100 or pyrB | -
Phosphate acetyltransferase | phosphate + Propanoyl-CoA => CoA + Propanoyl phosphate | cytosol | 2.3.1.8 | pta or D908_RS00385 | -
Propionate kinase | ADP + Propanoyl phosphate <=> ATP + Propionate | cytosol | 2.7.2.1 | D908_RS11020 or DYA86_RS14160 or D908_RS00380 or DYA86_RS01930 | -
Acetate Coenzyme A Ligase (ADP-Forming) | ATP + CoA + Propionate => ADP + phosphate + Propanoyl-CoA | cytosol | 6.2.1.13 | (acs or D908_RS08735) and D908_RS15790 | -
Acetyl Coenzyme A Synthase (Propionate) | ATP + CoA + Propionate => AMP + Propanoyl-CoA + Diphosphate | cytosol | 6.2.1.17 | D908_RS15790 | -
Acetoacetyl Coenzyme A:Acetate Coa-Transferase | Acetoacetate + ATP + CoA => Acetoacetyl-CoA + AMP + Diphosphate | cytosol | 6.2.1.16 | (DYA86_RS16975 or D908_RS03990) or (unknown gene and (D908_RS12885 or D908_RS12325 or D908_RS16855 or DYA86_RS15545 or D908_RS06490 or DYA86_RS08665 or fadD)) | -
3-Oxopropanoate:NADP+ oxidoreductase (decarboxylating, CoA-acetylating) | CoA + 3-oxopropanoate + NADP+ <=> H+ + Malonyl-CoA + NADPH | cytosol | - | DYA86_RS06820 or D908_RS12635 or asd or D908_RS02400 | -